One subsystem of Lactobacillus parabuchneri strain FAM23279 (Tjmoutinho/Lactobacillus), a genome-scale metabolic model of Lentilactobacillus parabuchneri: 28 reactions and 6 genes.
The model file names no subsystems; reactions are grouped by the subsystem or pathway that their identifiers have in BiGG, VMH, KEGG or MetaCyc, so a group may be only a fragment of its pathway.

- H+ + L-Threonine phosphate <-> CO2 + (R)-1-Aminopropan-2-yl phosphate in the cytosol. L-threonine-O-3-phosphate carboxy-lyase (EC 4.1.1.81), encoded by 152331_._31_._peg_._394.
- 2 H+ + Cobalt-precorrin 8 <-> Cobyrinate in the cytosol. precorrin-8X methylmutase (EC 5.4.1.2, 5.4.99.60), encoded by 152331_._31_._peg_._1259.
- 2 H2O + 2 ATP + 2 L-Glutamine + Cobyrinate <-> 2 ADP + 2 Phosphate + 2 L-Glutamate + 2 H+ + Cob(II)yrinate diamide in the cytosol. cobyrinate:L-glutamine amido-ligase (ADP-forming) (EC 6.3.5.11), encoded by 152331_._31_._peg_._2030.
- ATP + L-Glutamate + tRNA-Glu -> PPi + AMP + H+ + L-Glutamyl-tRNA-Glu in the cytosol. L-Glutamate:tRNA(Glu) ligase (AMP-forming) (EC 6.1.1.17, 6.1.1.24), encoded by 152331_._31_._peg_._1870.
- 4 ADP + 4 Phosphate + 4 L-Glutamate + 4 H+ + Adenosylcobyric acid -> 4 H2O + 4 ATP + 4 L-Glutamine + Adenosyl cobyrinate diamide in the cytosol. adenosylcobyric acid synthase (glutamine-hydrolysing) (EC 6.3.5.10), no gene assigned.
- Triphosphate + Adenosyl cobyrinate diamide -> ATP + H+ + Cob(I)yrinate diamide in the cytosol. ATP:cob(I)yrinic acid-a,c-diamide Cobeta-adenosyltransferase (EC 2.5.1.17), no gene assigned.
- 3 H+ + Precorrin 8 <-> Hydrogenobyrinate in the cytosol. Precorrin 8X 11,12-methylmutase (EC 5.4.1.2, 5.4.99.61), encoded by 152331_._31_._peg_._1259.
- ADP + H+ + L-Threonine phosphate -> ATP + L-Threonine in the cytosol. ATP:L-threonine O-phosphotransferase (EC 2.7.1.-, 2.7.1.177), no gene assigned.
- 2 H+ + Cobalt-precorrin 2 -> Co2+ + Sirohydrochlorin in the cytosol. sirohydrochlorin cobalt-lyase (EC 4.99.1.3), no gene assigned.
- Sirohydrochlorin + Fe2+ -> 2 H+ + Siroheme in the cytosol. S-Adenosyl-L-methionine:uroporphyrin-III C-methyltransferase (EC 4.99.1.4), no gene assigned.
- NADP + Cobalt-precorrin 6B -> NADPH + H+ + Cobalt-precorrin 6 in the cytosol. precorrin-6A reductase (EC 1.3.1.54), no gene assigned.
- 6 H2O + 2 Protoporphyrin -> 3 O2 + 2 ProtoporphyrinogenIX in the cytosol. Protoporphyrinogen-IX:oxygen oxidoreductase (EC 1.3.3.4), no gene assigned.
- 2 H2O + 2 CO2 + ProtoporphyrinogenIX -> O2 + 2 H+ + CoproporphyrinogenIII in the cytosol. Coproporphyrinogen:oxygen oxidoreductase(decarboxylating) (EC 1.3.3.3), no gene assigned.
- 4 CO2 + CoproporphyrinogenIII -> 4 H+ + UroporphyrinogenIII in the cytosol. Uroporphyrinogen-III carboxy-lyase (EC 4.1.1.37), no gene assigned.
- 2 S-Adenosyl-L-methionine + UroporphyrinogenIII -> 2 S-Adenosyl-homocysteine + H+ + Precorrin 2 in the cytosol. S-Adenosyl-L-methionine:uroporphyrin-III C-methyltransferase (EC 2.1.1.107), no gene assigned.
- S-Adenosyl-homocysteine + Cobalt-precorrin 4 -> S-Adenosyl-L-methionine + Cobalt-precorrin 3 in the cytosol. precorrin-3B C17-methyltransferase (EC 2.1.1.131), no gene assigned.
- S-Adenosyl-homocysteine + H+ + Cobalt-precorrin 5 -> S-Adenosyl-L-methionine + Cobalt-precorrin 4 in the cytosol. cobalt-precorrin-4 methyltransferase (EC 2.1.1.133), no gene assigned.
- NAD + Precorrin 2 -> NADH + 2 H+ + Sirohydrochlorin in the cytosol. S-Adenosyl-L-methionine:uroporphyrin-III C-methyltransferase (EC 1.3.1.76), no gene assigned.
- Nicotinate ribonucleotide + Dimethylbenzimidazole -> H+ + Niacin + alpha-Ribazole 5'-phosphate in the cytosol. Nicotinate-nucleotide:dimethylbenzimidazole phospho-D-ribosyltransferase (EC 2.4.2.21), no gene assigned.
- H2O + alpha-Ribazole 5'-phosphate -> Phosphate + alpha-Ribazole in the cytosol. alpha-ribazole 5-phosphate phosphatase (EC 3.1.3.73), no gene assigned.
- alpha-Ribazole + Adenosylcobinamide-GDP -> H+ + GMP + Calomide in the cytosol. Adenosylcobalamin 5'-phosphate synthase (EC 2.7.8.26), no gene assigned.
- ATP + H+ + Cobinamide -> Triphosphate + Adenosyl cobinamide in the cytosol. ATP:cobinamide Cobeta-adenosyltransferase (EC 2.5.1.17), no gene assigned.
- ATP + Adenosyl cobinamide <-> ADP + H+ + Adenosyl cobinamide phosphate in the cytosol. Adenosyl cobinamide kinase (EC 2.7.1.156), encoded by 152331_._31_._peg_._517.
- GTP + Adenosyl cobinamide <-> GDP + H+ + Adenosyl cobinamide phosphate in the cytosol. rxn04413 (EC 2.7.1.156), encoded by 152331_._31_._peg_._517.
- GTP + Adenosyl cobinamide phosphate -> PPi + H+ + Adenosylcobinamide-GDP in the cytosol. Adenosyl cobinamide phosphate guanyltransferase (EC 2.7.7.62), no gene assigned.
- ADP + Phosphate + H+ + Adenosyl cobinamide phosphate -> ATP + (R)-1-Aminopropan-2-yl phosphate + Adenosylcobyric acid in the cytosol. adenosylcobyric acid:(R)-1-aminopropan-2-yl phosphate ligase (EC 6.3.1.10), no gene assigned.
- 2 H2O + 4 fe3 -> O2 + 4 H+ + 4 Fe2+ in the cytosol. Fe(II):oxygen oxidoreductase (EC 1.16.3.1), no gene assigned.
- Protoporphyrin + Fe2+ <-> Heme + 2 H+ in the cytosol. protoheme ferro-lyase (protoporphyrin-forming) (EC 4.99.1.1), encoded by 152331_._31_._peg_._837.

Genes: 152331_._31_._peg_._1870, 152331_._31_._peg_._394, 152331_._31_._peg_._517, 152331_._31_._peg_._1259, 152331_._31_._peg_._2030, 152331_._31_._peg_._837

Subsystem: Porphyrin and chlorophyll metabolism